# Amino sugar and nucleotide sugar metabolism - Streptococcus agalactiae NGBS572
KEGG pathway sagg00520
Organism: Streptococcus agalactiae NGBS572 (Prokaryotes > Bacteria > Bacilli > Streptococcus)
The steps and any description are KEGG's general ones. This genome's genes are matched to them by orthology.
Class: Metabolism > Glycan biosynthesis and metabolism

UDP-MurNAc biosynthesis, Fru-6P => UDP-MurNAc (module M00995, complete in this genome)
(1) D-Fructose 6-phosphate => D-Glucosamine 6-phosphate. L-Glutamine + D-Fructose 6-phosphate <=> L-Glutamate + D-Glucosamine 6-phosphate (R00768, EC 2.6.1.16). Catalysed by glutamine---fructose-6-phosphate transaminase (isomerizing): EN73_05020.
(2) D-Glucosamine 6-phosphate <=> alpha-D-Glucosamine 1-phosphate. alpha-D-Glucosamine 1-phosphate <=> D-Glucosamine 6-phosphate (R02060, EC 5.4.2.10). Catalysed by phosphoglucosamine mutase: glmM (EN73_04875).
(3) alpha-D-Glucosamine 1-phosphate => N-Acetyl-alpha-D-glucosamine 1-phosphate. Acetyl-CoA + alpha-D-Glucosamine 1-phosphate <=> CoA + N-Acetyl-alpha-D-glucosamine 1-phosphate (R05332, EC 2.3.1.157). Catalysed by bifunctional UDP-N-acetylglucosamine pyrophosphorylase / glucosamine-1-phosphate N-acetyltransferase: glmU (EN73_07570).
(4) N-Acetyl-alpha-D-glucosamine 1-phosphate => UDP-N-acetyl-alpha-D-glucosamine. UTP + N-Acetyl-alpha-D-glucosamine 1-phosphate <=> Diphosphate + UDP-N-acetyl-alpha-D-glucosamine (R00416, EC 2.7.7.23). Catalysed by bifunctional UDP-N-acetylglucosamine pyrophosphorylase / glucosamine-1-phosphate N-acetyltransferase: glmU.
(5) UDP-N-acetyl-alpha-D-glucosamine => UDP-N-acetyl-3-(1-carboxyvinyl)-D-glucosamine. Phosphoenolpyruvate + UDP-N-acetyl-alpha-D-glucosamine <=> UDP-N-acetyl-3-(1-carboxyvinyl)-D-glucosamine + Orthophosphate (R00660, EC 2.5.1.7). Catalysed by UDP-N-acetylglucosamine 1-carboxyvinyltransferase: EN73_04765, EN73_04650.
(6) UDP-N-acetyl-3-(1-carboxyvinyl)-D-glucosamine => UDP-N-acetylmuramate. UDP-N-acetylmuramate + NAD+ <=> UDP-N-acetyl-3-(1-carboxyvinyl)-D-glucosamine + NADH + H+ (R03191, EC 1.3.1.98). Catalysed by UDP-N-acetylmuramate dehydrogenase: murB (EN73_05740). Alternatively: UDP-N-acetylmuramate + NADP+ <=> UDP-N-acetyl-3-(1-carboxyvinyl)-D-glucosamine + NADPH + H+ (R03192, EC 1.3.1.98). Catalysed by UDP-N-acetylmuramate dehydrogenase: murB.

UDP-Glc biosynthesis, Glc => UDP-Glc (module M00549, complete in this genome)
(1) alpha-D-Glucose => alpha-D-Glucose 6-phosphate. ATP + alpha-D-Glucose <=> ADP + alpha-D-Glucose 6-phosphate (R01786, EC 2.7.1.2). Catalysed by glucokinase: EN73_02820.
(2) alpha-D-Glucose 6-phosphate <=> D-Glucose 1-phosphate. D-Glucose 1-phosphate <=> alpha-D-Glucose 6-phosphate (R00959, EC 5.4.2.2). Catalysed by phosphoglucomutase: EN73_05520, EN73_02925.
(3) D-Glucose 1-phosphate <=> UDP-glucose. UTP + D-Glucose 1-phosphate <=> Diphosphate + UDP-glucose (R00289, EC 2.7.7.9). Catalysed by UTP--glucose-1-phosphate uridylyltransferase: EN73_02325.

UDP-Gal biosynthesis, Gal => UDP-Gal (module M00554, complete in this genome)
(1) alpha-D-Galactose => alpha-D-Galactose 1-phosphate. ATP + alpha-D-Galactose <=> ADP + alpha-D-Galactose 1-phosphate (R01092, EC 2.7.1.6). Catalysed by galactokinase: EN73_02615.
(2) alpha-D-Galactose 1-phosphate <=> UDP-alpha-D-galactose. UDP-glucose + alpha-D-Galactose 1-phosphate <=> D-Glucose 1-phosphate + UDP-alpha-D-galactose (R00955, EC 2.7.7.12). Catalysed by UDPglucose--hexose-1-phosphate uridylyltransferase: EN73_02620.

Further reactions
* UDP-glucuronate => UDP-D-xylose. UDP-glucuronate <=> UDP-D-xylose + CO2 (R01384, EC 4.1.1.35). Catalysed by UDP-glucuronate decarboxylase: EN73_07050.
* D-Fructose 6-phosphate <=> D-Mannose 6-phosphate. D-Mannose 6-phosphate <=> D-Fructose 6-phosphate (R00772, EC 5.3.1.8). Catalysed by mannose-6-phosphate isomerase: EN73_08270.
* UDP-glucose <=> UDP-alpha-D-galactose (R00291, EC 5.1.3.2). Catalysed by UDP-glucose 4-epimerase: EN73_02625, EN73_09180.
* D-Glucosamine 6-phosphate => D-Fructose 6-phosphate. D-Glucosamine 6-phosphate + H2O <=> D-Fructose 6-phosphate + Ammonia (R00765, EC 3.5.99.6). Catalysed by glucosamine-6-phosphate deaminase: EN73_04435.
* N-Acetyl-D-mannosamine 6-phosphate <=> N-Acetyl-D-glucosamine 6-phosphate. N-Acetyl-D-glucosamine 6-phosphate <=> N-Acetyl-D-mannosamine 6-phosphate (R02087, EC 5.1.3.9). Catalysed by N-acylglucosamine-6-phosphate 2-epimerase: EN73_00335.
* N-Acetyl-D-glucosamine 6-phosphate => D-Glucosamine 6-phosphate. N-Acetyl-D-glucosamine 6-phosphate + H2O <=> D-Glucosamine 6-phosphate + Acetate (R02059, EC 3.5.1.25). Catalysed by N-acetylglucosamine-6-phosphate deacetylase: EN73_01615.
* Chitobiose => N-Acetyl-D-glucosamine. Chitobiose + H2O <=> 2 N-Acetyl-D-glucosamine (R00022, EC 3.2.1.52). Catalysed by beta-N-acetylhexosaminidase: EN73_03970.
* alpha-D-Glucose 6-phosphate <=> beta-D-Fructose 6-phosphate (R02740, EC 5.3.1.9). Catalysed by glucose-6-phosphate isomerase: pgi (EN73_02305).
* alpha-D-Glucose 6-phosphate <=> D-Fructose 6-phosphate (R13199, EC 5.3.1.9). Catalysed by glucose-6-phosphate isomerase: pgi.
* D-Glucose 1-phosphate <=> ADP-glucose. ATP + D-Glucose 1-phosphate <=> Diphosphate + ADP-glucose (R00948, EC 2.7.7.27). Catalysed by glucose-1-phosphate adenylyltransferase: glgC (EN73_04705).
* D-Mannose => D-Mannose 6-phosphate. Protein N(pi)-phospho-L-histidine + D-Mannose <=> Protein histidine + D-Mannose 6-phosphate (R02630, EC 2.7.1.191). Catalysed by mannose PTS system EIIA component: EN73_09325; mannose PTS system EIIAB component: EN73_02095; mannose PTS system EIIC component: EN73_09315, EN73_02090; mannose PTS system EIID component: EN73_02085, EN73_09310.
* D-Fructose => D-Fructose 6-phosphate. ATP + D-Fructose <=> ADP + D-Fructose 6-phosphate (R00760, EC 2.7.1.4). Catalysed by fructokinase: EN73_08275.

Other genes on the map
* EN73_05990: N-acetyl neuramic acid synthetase NeuB [K01654; EC 2.5.1.56]
* EN73_00365: N-acetylneuraminate lyase [K01639; EC 4.1.3.3]
* EN73_05975: acylneuraminate cytidylyltransferase [K00983; EC 2.7.7.43]

Modules complete in this genome
* UDP-Glc biosynthesis, Glc => UDP-Glc (M00549)
* UDP-Gal biosynthesis, Gal => UDP-Gal (M00554)
* UDP-GlcNAc biosynthesis, prokaryotes, Fru-6P => UDP-GlcNAc (M00909)
* UDP-MurNAc biosynthesis, Fru-6P => UDP-MurNAc (M00995)
